One subsystem of bin12.fa_assembly.RAST.mdl (vicru93/Community-scale-metabolic-modelling-in-AD), a genome-scale metabolic model of an organism or community that the file does not name: 18 reactions and 57 genes.
The model file names no subsystems; reactions are grouped by the subsystem or pathway that their identifiers have in BiGG, VMH, KEGG or MetaCyc, so a group may be only a fragment of its pathway.

reaction | equation | compartment | EC | gene rule | PMID
2-Phospho-D-glycerate 2,3-phosphomutase | 2-Phospho-D-glycerate <-> 3-Phosphoglycerate | cytosol | 5.4.2.1, 5.4.2.12, 5.4.2.11 | bin12.fa_assembly.RAST.CDS.141_mRNA and bin12.fa_assembly.RAST.CDS.141 | -
ATP:3-phospho-D-glycerate 1-phosphotransferase | ATP + 3-Phosphoglycerate <-> ADP + 1,3-Bisphospho-D-glycerate | cytosol | 2.7.2.3 | bin12.fa_assembly.RAST.CDS.244_mRNA and bin12.fa_assembly.RAST.CDS.244 | -
D-Glyceraldehyde-3-phosphate:NAD+ oxidoreductase(phosphorylating) | NAD + Phosphate + Glyceraldehyde3-phosphate <-> NADH + H+ + 1,3-Bisphospho-D-glycerate | cytosol | 1.2.1.12, 1.2.1.59 | bin12.fa_assembly.RAST.CDS.1753 and bin12.fa_assembly.RAST.CDS.1753_mRNA and bin12.fa_assembly.RAST.CDS.1792 and bin12.fa_assembly.RAST.CDS.1792_mRNA | -
3-Phospho-D-glyceroyl phosphate phosphohydrolase | H2O + 1,3-Bisphospho-D-glycerate -> Phosphate + H+ + 3-Phosphoglycerate | cytosol | 3.6.1.7 | bin12.fa_assembly.RAST.CDS.1958 | -
D-Glyceraldehyde-3-phosphate:NADP+ oxidoreductase(phosphorylating) | NADPH + H+ + 1,3-Bisphospho-D-glycerate -> NADP + Phosphate + Glyceraldehyde3-phosphate | cytosol | 1.2.1.59, 1.2.1.13 | bin12.fa_assembly.RAST.CDS.1753 and bin12.fa_assembly.RAST.CDS.1753_mRNA and bin12.fa_assembly.RAST.CDS.1792 and bin12.fa_assembly.RAST.CDS.1792_mRNA | -
D-glyceraldehyde-3-phosphate aldose-ketose-isomerase | Glyceraldehyde3-phosphate <-> Glycerone-phosphate | cytosol | 5.3.1.1 | bin12.fa_assembly.RAST.CDS.243 and bin12.fa_assembly.RAST.CDS.243_mRNA | -
D-glyceraldehyde 3-phosphate:NADP+ oxidoreductase | H2O + NADP + Glyceraldehyde3-phosphate -> NADPH + 2 H+ + 3-Phosphoglycerate | cytosol | 1.2.1.9 | bin12.fa_assembly.RAST.CDS.2088 and bin12.fa_assembly.RAST.CDS.2088_mRNA | -
Ethanol:NAD+ oxidoreductase | NAD + Ethanol <-> NADH + H+ + Acetaldehyde | cytosol | 1.1.1.1, 1.1.1.71 | bin12.fa_assembly.RAST.CDS.1822 | -
2-phospho-D-glycerate hydro-lyase (phosphoenolpyruvate-forming) | 2-Phospho-D-glycerate <-> H2O + Phosphoenolpyruvate | cytosol | 4.2.1.11 | bin12.fa_assembly.RAST.CDS.1136 and bin12.fa_assembly.RAST.CDS.1136_mRNA | -
alpha-D-Glucose 1-phosphate 1,6-phosphomutase | Glucose-1-phosphate <-> D-glucose-6-phosphate | cytosol | 5.4.2.2, 5.4.2.5 | bin12.fa_assembly.RAST.CDS.1273 | -
D-glucose-6-phosphate aldose-ketose-isomerase | D-glucose-6-phosphate <-> D-fructose-6-phosphate | cytosol | 5.3.1.9 | - | -
pyruvate:ferredoxin 2-oxidoreductase (CoA-acetylating) | CoA + Pyruvate + 2 Oxidizedferredoxin -> CO2 + Acetyl-CoA + H+ + 2 Reducedferredoxin | cytosol | 1.2.7.-, 1.2.7.1 | (bin12.fa_assembly.RAST.CDS.2587 and bin12.fa_assembly.RAST.CDS.120_mRNA and bin12.fa_assembly.RAST.CDS.121 and bin12.fa_assembly.RAST.CDS.120 and bin12.fa_assembly.RAST.CDS.2587_mRNA and bin12.fa_assembly.RAST.CDS.121_mRNA and bin12.fa_assembly.RAST.CDS.2585 and bin12.fa_assembly.RAST.CDS.2585_mRNA and bin12.fa_assembly.RAST.CDS.2586_mRNA and bin12.fa_assembly.RAST.CDS.2586) or (bin12.fa_assembly.RAST.CDS.551 and bin12.fa_assembly.RAST.CDS.1808 and bin12.fa_assembly.RAST.CDS.552 and bin12.fa_assembly.RAST.CDS.1285) or (bin12.fa_assembly.RAST.CDS.551 and bin12.fa_assembly.RAST.CDS.623 and bin12.fa_assembly.RAST.CDS.1807 and bin12.fa_assembly.RAST.CDS.1285 and bin12.fa_assembly.RAST.CDS.2241 and bin12.fa_assembly.RAST.CDS.553) or (bin12.fa_assembly.RAST.CDS.1806 and bin12.fa_assembly.RAST.CDS.1284 and bin12.fa_assembly.RAST.CDS.552) | -
Acetate:CoA ligase (ADP-forming) | ADP + Phosphate + Acetyl-CoA -> ATP + CoA + Acetate | cytosol | 6.2.1.13 | bin12.fa_assembly.RAST.CDS.1082 and bin12.fa_assembly.RAST.CDS.1082_mRNA | -
Acetate:CoA ligase (AMP-forming) | ATP + CoA + Acetate -> PPi + AMP + Acetyl-CoA + H+ | cytosol | 6.2.1.1 | bin12.fa_assembly.RAST.CDS.1282 and bin12.fa_assembly.RAST.CDS.698 and bin12.fa_assembly.RAST.CDS.1390_mRNA and bin12.fa_assembly.RAST.CDS.698_mRNA and bin12.fa_assembly.RAST.CDS.1436 and bin12.fa_assembly.RAST.CDS.1390 and bin12.fa_assembly.RAST.CDS.1436_mRNA and bin12.fa_assembly.RAST.CDS.2309_mRNA and bin12.fa_assembly.RAST.CDS.2310 and bin12.fa_assembly.RAST.CDS.2310_mRNA and bin12.fa_assembly.RAST.CDS.2309 and bin12.fa_assembly.RAST.CDS.1282_mRNA | -
phosphoglucose mutase | Glucose-1-phosphate <-> 6-O-phosphonato-alpha-D-glucopyranose | cytosol | 5.4.2.2 | bin12.fa_assembly.RAST.CDS.1273 | -
(S)-Lactate:NAD+ oxidoreductase | NADH + Pyruvate + H+ -> L-Lactate + NAD | cytosol | 1.1.1.27 | - | -
pyruvate:thiamin diphosphate acetaldehydetransferase (decarboxylating) | Pyruvate + TPP + H+ -> CO2 + 2-Hydroxyethyl-ThPP | cytosol | 4.1.1.1, 1.2.4.1, 2.2.1.6 | (bin12.fa_assembly.RAST.CDS.2147_mRNA and bin12.fa_assembly.RAST.CDS.2147) or (bin12.fa_assembly.RAST.CDS.699_mRNA and bin12.fa_assembly.RAST.CDS.699 and bin12.fa_assembly.RAST.CDS.2146_mRNA and bin12.fa_assembly.RAST.CDS.2146) | -
rxn00544 | 2-Hydroxyethyl-ThPP -> TPP + Acetaldehyde | cytosol | 4.1.1.1 | - | -

Subsystem: Glycolysis / Gluconeogenesis